Biotin metabolism - Yersinia pseudotuberculosis EP2/+
KEGG pathway ypr00780
Organism: Yersinia pseudotuberculosis EP2/+ (Prokaryotes > Bacteria > Enterobacteria > Yersinia)
Genes are placed on KEGG's reference pathway by orthology. The organism may not use every step.
Class: Metabolism > Metabolism of cofactors and vitamins

Biotin biosynthesis, pimeloyl-ACP/CoA => biotin (module M00123, complete in this genome):
(1) Pimeloyl-[acyl-carrier protein] => 8-Amino-7-oxononanoate. Pimeloyl-[acyl-carrier protein] + L-Alanine <=> 8-Amino-7-oxononanoate + Acyl-carrier protein + CO2 (R10124, EC 2.3.1.47). Catalysed by 8-amino-7-oxononanoate synthase: bioF (BZ20_811).
(2) New starting compound: Pimeloyl-CoA => 8-Amino-7-oxononanoate. Pimeloyl-CoA + L-Alanine <=> 8-Amino-7-oxononanoate + CoA + CO2 (R03210, EC 2.3.1.47). Catalysed by 8-amino-7-oxononanoate synthase: bioF.
(3) 8-Amino-7-oxononanoate => 7,8-Diaminononanoate. S-Adenosyl-L-methionine + 8-Amino-7-oxononanoate <=> S-Adenosyl-4-methylthio-2-oxobutanoate + 7,8-Diaminononanoate (R03231, EC 2.6.1.62). Catalysed by adenosylmethionine---8-amino-7-oxononanoate aminotransferase: bioA (BZ20_813).
(4) 7,8-Diaminononanoate => Dethiobiotin. ATP + 7,8-Diaminononanoate + CO2 <=> ADP + Orthophosphate + Dethiobiotin (R03182, EC 6.3.3.3). Catalysed by dethiobiotin synthetase: bioD (BZ20_4060), bioD (BZ20_809).
(5) Dethiobiotin => Biotin. Dethiobiotin + Sulfur donor + 2 S-Adenosyl-L-methionine + 2 e- + 2 H+ <=> Biotin + 2 L-Methionine + 2 5'-Deoxyadenosine (R01078, EC 2.8.1.6). Catalysed by biotin synthase: bioB (BZ20_812).

Pimeloyl-ACP biosynthesis, BioC-BioH pathway, malonyl-ACP => pimeloyl-ACP (module M00572, partly present):
(1) Malonyl-[acyl-carrier protein] => Malonyl-[acp] methyl ester. S-Adenosyl-L-methionine + Malonyl-[acyl-carrier protein] <=> S-Adenosyl-L-homocysteine + Malonyl-[acp] methyl ester (R09543, EC 2.1.1.197). Catalysed by malonyl-CoA O-methyltransferase: bioC (BZ20_810).
(2) Malonyl-[acp] methyl ester => 3-Ketoglutaryl-[acp] methyl ester. Malonyl-[acp] methyl ester + Malonyl-[acyl-carrier protein] <=> 3-Ketoglutaryl-[acp] methyl ester + CO2 + Acyl-carrier protein (R10115, EC 2.3.1.179, 2.3.1.41). Catalysed by 3-oxoacyl-[acyl-carrier-protein] synthase I: fabB (BZ20_3584), BZ20_496; 3-oxoacyl-[acyl-carrier-protein] synthase II: fabF (BZ20_3739), fabF (BZ20_524).
(3) 3-Ketoglutaryl-[acp] methyl ester => 3-Hydroxyglutaryl-[acp] methyl ester. 3-Ketoglutaryl-[acp] methyl ester + NADPH + H+ <=> 3-Hydroxyglutaryl-[acp] methyl ester + NADP+ (R10116, EC 1.1.1.100). Catalysed by 3-oxoacyl-[acyl-carrier protein] reductase: fabG (BZ20_3737), BZ20_495.
(4) 3-Hydroxyglutaryl-[acp] methyl ester => Enoylglutaryl-[acp] methyl ester. 3-Hydroxyglutaryl-[acp] methyl ester <=> Enoylglutaryl-[acp] methyl ester + H2O (R10117, EC 4.2.1.59). Catalysed by 3-hydroxyacyl-[acyl-carrier-protein] dehydratase: fabZ (BZ20_3173), BZ20_497.
(5) Enoylglutaryl-[acp] methyl ester => Glutaryl-[acp] methyl ester. Reaction R10118. No gene is listed for this step.
(6) Glutaryl-[acp] methyl ester => 3-Ketopimeloyl-[acp] methyl ester. Glutaryl-[acp] methyl ester + Malonyl-[acyl-carrier protein] <=> 3-Ketopimeloyl-[acp] methyl ester + CO2 + Acyl-carrier protein (R10119, EC 2.3.1.179, 2.3.1.41). Catalysed by 3-oxoacyl-[acyl-carrier-protein] synthase I: fabB, BZ20_496; 3-oxoacyl-[acyl-carrier-protein] synthase II: fabF.
(7) 3-Ketopimeloyl-[acp] methyl ester => 3-Hydroxypimeloyl-[acp] methyl ester. 3-Ketopimeloyl-[acp] methyl ester + NADPH + H+ <=> 3-Hydroxypimeloyl-[acp] methyl ester + NADP+ (R10120, EC 1.1.1.100). Catalysed by 3-oxoacyl-[acyl-carrier protein] reductase: fabG, BZ20_495.
(8) 3-Hydroxypimeloyl-[acp] methyl ester => Enoylpimeloyl-[acp] methyl ester. 3-Hydroxypimeloyl-[acp] methyl ester <=> Enoylpimeloyl-[acp] methyl ester + H2O (R10121, EC 4.2.1.59). Catalysed by 3-hydroxyacyl-[acyl-carrier-protein] dehydratase: fabZ, BZ20_497.
(9) Enoylpimeloyl-[acp] methyl ester => Pimeloyl-[acyl-carrier protein] methyl ester. Reaction R10122. No gene is listed for this step.
(10) Pimeloyl-[acyl-carrier protein] methyl ester => Pimeloyl-[acyl-carrier protein]. Pimeloyl-[acyl-carrier protein] methyl ester + H2O <=> Pimeloyl-[acyl-carrier protein] + Methanol (R09725, EC 3.1.1.85). Catalysed by pimeloyl-[acyl-carrier protein] methyl ester esterase: bioH (BZ20_2323).

Further reactions:
* 8-Amino-7-(carboxyamino)nonanoate => Dethiobiotin. 8-Amino-7-(carboxyamino)nonanoate + ATP <=> Dethiobiotin + ADP + Orthophosphate (R12934, EC 6.3.3.3). Catalysed by dethiobiotin synthetase: bioD.
* Biotin => Biotinyl-5'-AMP. ATP + Biotin <=> Diphosphate + Biotinyl-5'-AMP (R01074, EC 6.3.4.15). Catalysed by BirA family transcriptional regulator, biotin operon repressor / biotin---[acetyl-CoA-carboxylase] ligase: birA (BZ20_1846).
* Biotinyl-5'-AMP => Holo-[carboxylase]. Biotinyl-5'-AMP + Apo-[carboxylase] <=> AMP + Holo-[carboxylase] (R05145, EC 6.3.4.15). Catalysed by BirA family transcriptional regulator, biotin operon repressor / biotin---[acetyl-CoA-carboxylase] ligase: birA.
* Biotin sulfoxide => Biotin. Biotin sulfoxide + NADPH + H+ <=> Biotin + NADP+ + H2O (R10127, EC 1.-.-.-). Catalysed by biotin/methionine sulfoxide reductase: BZ20_3119.

Modules complete in this genome:
* Biotin biosynthesis, pimeloyl-ACP/CoA => biotin (M00123)
